One subsystem of M_mar (marichards/methanococcus), a genome-scale metabolic model of an organism or community that the file does not name: 10 reactions and 5 genes.
The model file names no subsystems; reactions are grouped by the subsystem or pathway that their identifiers have in BiGG, VMH, KEGG or MetaCyc, so a group may be only a fragment of its pathway.

- 3 PPi + all-trans-Hexaprenyl_diphosphate -> 3 Isopentenyldiphosphate + Farnesyldiphosphate in the cytosol. Hexaprenyl-pyrophosphate-synthase (EC 2.5.1.83), encoded by unknown gene.
- Isopentenyldiphosphate + Farnesyldiphosphate -> PPi + Geranylgeranyl_diphosphate in the cytosol. trans,trans-Farnesyl-diphosphate:isopentenyl-diphosphate (EC 2.5.1.29), encoded by fig|267377.1.peg.45.
- Isopentenyldiphosphate + Geranyldiphosphate <-> PPi + Farnesyldiphosphate in the cytosol. Geranyl-diphosphate:isopentenyl-diphosphate geranyltrans-transferase (EC 2.5.1.10), encoded by fig|267377.1.peg.45 and unknown gene and fig|267377.1.peg.45 and fig|267377.1.peg.45.
- 7 Isopentenyldiphosphate + trans_trans_cis-Geranylgeranyl_diphosphate -> 7 PPi + Bactoprenyl_diphosphate in the cytosol. di-trans,poly-cis-Decaprenyl-diphosphate:isopentenyl-diphosphate (EC 2.5.1.31), encoded by fig|267377.1.peg.1345.
- Isopentenyldiphosphate <-> DMAPP in the cytosol. Isopentenyl-diphosphate delta3-delta2-isomerase (EC 5.3.3.2), encoded by fig|267377.1.peg.43.
- Isopentenyldiphosphate + DMAPP <-> PPi + Geranyldiphosphate in the cytosol. Dimethylallyl-diphosphate:isopentenyl-diphosphate (EC 2.5.1.1), encoded by fig|267377.1.peg.45 and unknown gene and fig|267377.1.peg.45 and fig|267377.1.peg.45.
- 2 H + 2 NADPH + HMG-CoA -> CoA + 2 NADP + Mevalonic_acid in the cytosol. (R)-Mevalonate:NADP+ oxidoreductase (CoA acylating) (EC 1.1.1.34), encoded by fig|267377.1.peg.87.
- ATP + Mevalonic_acid <-> ADP + 5-phosphomevalonate in the cytosol. ATP:(R)-mevalonate 5-phosphotransferase (EC 2.7.1.36), encoded by fig|267377.1.peg.1335.
- ATP + 5-phosphomevalonate -> ADP + 5-diphosphomevalonate in the cytosol. ATP:(R)-5-phosphomevalonate phosphotransferase (EC 2.7.4.2), encoded by fig|267377.1.peg.1335.
- ATP + 5-diphosphomevalonate -> CO2 + Phosphate + ADP + Isopentenyldiphosphate in the cytosol. ATP:(R)-5-diphosphomevalonate carboxy-lyase (dehydrating) (EC 4.1.1.33), encoded by unknown gene.

Subsystem: Terpenoid backbone biosynthesis